Cardiolipin Biosynthesis CL(14:0/i-18:0/24:0/25:0) (SMP0278425)

Organism: Mus musculus
Category: Metabolite Pathway / Metabolic

Summary
Cardiolipin (CL) is an important component of the inner mitochondrial membrane where it constitutes about 20% of the total lipid composition. It is essential for the optimal function of numerous enzymes that are involved in mitochondrial energy metabolism (Wikipedia). Cardiolipin biosynthesis occurs mainly in the mitochondria, but there also exists an alternative synthesis route for CDP-diacylglycerol that takes place in the endoplasmic reticulum. This second route may supplement this pathway. All membrane-localized enzymes are coloured dark green in the image. First, dihydroxyacetone phosphate (or glycerone phosphate) from glycolysis is used by the cytosolic enzyme glycerol-3-phosphate dehydrogenase [NAD(+)] to synthesize sn-glycerol 3-phosphate. Second, the mitochondrial outer membrane enzyme glycerol-3-phosphate acyltransferase esterifies an acyl-group to the sn-1 position of sn-glycerol 3-phosphate to form 1-acyl-sn-glycerol 3-phosphate (lysophosphatidic acid or LPA). Third, the enzyme 1-acyl-sn-glycerol-3-phosphate acyltransferase converts LPA into phosphatidic acid (PA or 1,2-diacyl-sn-glycerol 3-phosphate) by esterifying an acyl-group to the sn-2 position of the glycerol backbone. PA is then transferred to the inner mitochondrial membrane to continue cardiolipin synthesis. Fourth, magnesium-dependent phosphatidate cytidylyltransferase catalyzes the conversion of PA into CDP-diacylglycerol. Fifth, CDP-diacylglycerol--glycerol-3-phosphate 3-phosphatidyltransferase synthesizes phosphatidylglycerophosphate (PGP). Sixth, phosphatidylglycerophosphatase and protein-tyrosine phosphatase dephosphorylates PGP to form phosphatidylglycerol (PG). Last, cardiolipin synthase catalyzes the synthesis of cardiolipin by transferring a phosphatidyl group from a second CDP-diacylglycerol to PG. It requires a divalent metal cation cofactor.

References
PMID 3027100, PMID 3755721, PMID 3015943, PMID 1721057, PMID 16682971, PMID 16141072